One subsystem of KBase model GCF_000503895.1, a genome-scale metabolic model of Hyphomicrobium nitrativorans NL23: 47 reactions and 39 genes.
The model file names no subsystems; reactions are grouped by the subsystem or pathway that their identifiers have in BiGG, VMH, KEGG or MetaCyc, so a group may be only a fragment of its pathway.

1. Transport of dicarboxylates, extracellular, EC 2.A.56.-.-
   H+ [extracellular space] + Fumarate [extracellular space] <=> H+ [cytosol] + Fumarate [cytosol]
   Genes: W911_RS15415

2. Transport of succinate, extracellular, EC 2.A.56.-.-
   Succinate [extracellular space] + H+ [extracellular space] <=> Succinate [cytosol] + H+ [cytosol]
   Genes: W911_RS15415

3. Lead (Pb+2) ABC transporter
   H2O [cytosol] + ATP [cytosol] + Pb [cytosol] => ADP [cytosol] + Phosphate [cytosol] + H+ [cytosol] + Pb [extracellular space]
   Genes: W911_RS04920 and W911_RS11680 and W911_RS03380 and W911_RS08690

4. oligopeptide-transporting ATPase, EC 3.6.3.23, 3.A.1.5.-
   H2O [cytosol] + ATP [cytosol] + L-alanylglycine [extracellular space] => ADP [cytosol] + Phosphate [cytosol] + H+ [cytosol] + L-alanylglycine [cytosol]
   Genes: W911_RS05180

5. Dipeptide transport via ABC system (ala-thr), EC 3.A.1.5.-
   H2O [cytosol] + ATP [cytosol] + ala-L-Thr-L [extracellular space] => ADP [cytosol] + Phosphate [cytosol] + H+ [cytosol] + ala-L-Thr-L [cytosol]
   Genes: W911_RS05180

6. phosphate ABC transporter permease protein
   PPi [cytosol] + H+ [cytosol] => PPi [extracellular space] + H+ [extracellular space]
   Genes: W911_RS08630

7. Dipeptide transport via ABC system (ala-glu), EC 3.A.1.5.-
   H2O [cytosol] + ATP [cytosol] + ala-L-glu-L [extracellular space] => ADP [cytosol] + Phosphate [cytosol] + H+ [cytosol] + ala-L-glu-L [cytosol]
   Genes: W911_RS05180

8. oligopeptide-transporting ATPase, EC 3.6.3.23, 3.A.1.5.-
   H2O [cytosol] + ATP [cytosol] + Cys-Gly [extracellular space] => ADP [cytosol] + Phosphate [cytosol] + H+ [cytosol] + Cys-Gly [cytosol]
   Genes: W911_RS05180

9. transport of (r)-3-hydroxybutanoate [extraorganism-cytosol](passive)
   (R)-3-Hydroxybutanoate [extracellular space] <=> (R)-3-Hydroxybutanoate [cytosol]
   Genes: W911_RS12575

10. Ammonia transport via diffusion
   NH3 [extracellular space] <=> NH3 [cytosol]
   Genes: W911_RS02030

11. hexanesulfonate transport via ABC system
   H2O [cytosol] + ATP [cytosol] + hexanesulfonate [extracellular space] => ADP [cytosol] + Phosphate [cytosol] + H+ [cytosol] + hexanesulfonate [cytosol]
   Genes: W911_RS12830 and W911_RS12825

12. oligopeptide-transporting ATPase, EC 3.6.3.23, 3.A.1.5.-
   H2O [cytosol] + ATP [cytosol] + Gly-Met [extracellular space] => ADP [cytosol] + Phosphate [cytosol] + H+ [cytosol] + Gly-Met [cytosol]
   Genes: W911_RS05180

13. cytochrome oxidase bo3 (ubiquinol-8: 2.5 protons)
   0.5 O2 [cytosol] + 2.5 H+ [cytosol] + Ubiquinol-8 [cytosol] => H2O [cytosol] + 2.5 H+ [extracellular space] + Ubiquinone-8 [cytosol]
   Genes: W911_RS05035 or W911_RS05025 or W911_RS05020 or W911_RS05030 or (W911_RS16500 and W911_RS16495) or W911_RS01700 or (W911_RS14445 and W911_RS14450) or W911_RS16340

14. Hexadecanoate transport via proton symport
   H+ [extracellular space] + Palmitate [extracellular space] <=> H+ [cytosol] + Palmitate [cytosol]
   Genes: W911_RS12465

15. oligopeptide-transporting ATPase, EC 3.6.3.23, 3.A.1.5.-
   H2O [cytosol] + ATP [cytosol] + ala-L-asp-L [extracellular space] => ADP [cytosol] + Phosphate [cytosol] + H+ [cytosol] + ala-L-asp-L [cytosol]
   Genes: W911_RS05180

16. Gly-Phe ABC transporters, EC 3.A.1.5.-
   H2O [cytosol] + ATP [cytosol] + Gly-Phe [extracellular space] => ADP [cytosol] + Phosphate [cytosol] + H+ [cytosol] + Gly-Phe [cytosol]
   Genes: W911_RS05180

17. Gly-Cys ABC transporters, EC 3.A.1.5.-
   H2O [cytosol] + ATP [cytosol] + Gly-Cys [extracellular space] => ADP [cytosol] + Phosphate [cytosol] + H+ [cytosol] + Gly-Cys [cytosol]
   Genes: W911_RS05180

18. oligopeptide-transporting ATPase, EC 3.6.3.23, 3.A.1.5.-
   H2O [cytosol] + ATP [cytosol] + Gly-Gln [extracellular space] => ADP [cytosol] + Phosphate [cytosol] + H+ [cytosol] + Gly-Gln [cytosol]
   Genes: W911_RS05180

19. ATP phosphohydrolase (vitamin B12-importing), EC 3.6.3.33
   H2O [cytosol] + ATP [cytosol] + Vitamin B12r [extracellular space] => ADP [cytosol] + Phosphate [cytosol] + H+ [cytosol] + Vitamin B12r [cytosol]
   Genes: W911_RS06995 and W911_RS06990 and W911_RS07000 and W911_RS06895

20. Mg2+-importing ATPase, EC 3.6.3.2, 7.2.2.m
   H2O [cytosol] + ATP [cytosol] + Mg [extracellular space] => ADP [cytosol] + Phosphate [cytosol] + H+ [cytosol] + Mg [cytosol]

21. Inorganic phosphate transporter, EC 2.A.20.-.-
   Phosphate [cytosol] + H+ [cytosol] => Phosphate [extracellular space] + H+ [extracellular space]
   Genes: W911_RS08630

22. ZN2t4
   Zn2+ [cytosol] + H+ [extracellular space] + K+ [extracellular space] <=> Zn2+ [extracellular space] + H+ [cytosol] + K+ [cytosol]
   Genes: W911_RS16305 and W911_RS12410

23. Gly-Try ABC transporters, EC 3.A.1.5.-
   H2O [cytosol] + ATP [cytosol] + Gly-Tyr [extracellular space] => ADP [cytosol] + Phosphate [cytosol] + H+ [cytosol] + Gly-Tyr [cytosol]
   Genes: W911_RS05180

24. Tetradecanoate transport via proton symport
   H+ [extracellular space] + Myristic acid [extracellular space] <=> H+ [cytosol] + Myristic acid [cytosol]
   Genes: W911_RS12465

25. oligopeptide-transporting ATPase, EC 3.6.3.23, 3.A.1.5.-
   H2O [cytosol] + ATP [cytosol] + Ala-Leu [extracellular space] => ADP [cytosol] + Phosphate [cytosol] + H+ [cytosol] + Ala-Leu [cytosol]
   Genes: W911_RS05180

26. cadminum transport out via antiport
   H+ [extracellular space] + K+ [extracellular space] + Cd2+ [cytosol] <=> H+ [cytosol] + K+ [cytosol] + Cd2+ [extracellular space]
   Genes: W911_RS16305 and W911_RS12410

27. cysteate transport via ABC system
   H2O [cytosol] + ATP [cytosol] + L-Cysteate [extracellular space] => ADP [cytosol] + Phosphate [cytosol] + H+ [cytosol] + L-Cysteate [cytosol]
   Genes: W911_RS12830 and W911_RS12825

28. oligopeptide-transporting ATPase, EC 3.6.3.23
   H2O [cytosol] + ATP [cytosol] + gly-asp-L [extracellular space] => ADP [cytosol] + Phosphate [cytosol] + H+ [cytosol] + gly-asp-L [cytosol]
   Genes: W911_RS05180

29. MOPS transport via ABC system
   H2O [cytosol] + ATP [cytosol] + MOPS [extracellular space] => ADP [cytosol] + Phosphate [cytosol] + H+ [cytosol] + MOPS [cytosol]
   Genes: W911_RS12830 and W911_RS12825

30. Dipeptide transport via ABC system (gly-pro-L), EC 3.A.1.5.-
   H2O [cytosol] + ATP [cytosol] + gly-pro-L [extracellular space] => ADP [cytosol] + Phosphate [cytosol] + H+ [cytosol] + gly-pro-L [cytosol]
   Genes: W911_RS05180

31. sulfate transport in via proton symport, EC 2.A.53.-.-
   Sulfate [extracellular space] + H+ [extracellular space] <=> Sulfate [cytosol] + H+ [cytosol]
   Genes: W911_RS04910

32. cytochrome-c oxidase (H+/e- = 2), EC 1.9.3.1
   0.5 O2 [cytosol] + 6 H+ [cytosol] + 2 Cytochrome c2+ [cytosol] <=> H2O [cytosol] + 4 H+ [extracellular space] + 2 Cytochrome c3+ [cytosol]
   Genes: W911_RS13400 and W911_RS13405 and W911_RS05750 and W911_RS05325 and W911_RS05320 and W911_RS05340

33. Gly-Leu ABC transporters, EC 3.A.1.5.-
   H2O [cytosol] + ATP [cytosol] + Gly-Leu [extracellular space] => ADP [cytosol] + Phosphate [cytosol] + H+ [cytosol] + Gly-Leu [cytosol]
   Genes: W911_RS05180

34. ABC-type manganese permease complex, EC 3.6.3.35, 3.A.1.15.-, 7.2.2.c
   H2O [cytosol] + ATP [cytosol] + Mn2+ [extracellular space] => ADP [cytosol] + Phosphate [cytosol] + Mn2+ [cytosol] + H+ [cytosol]
   Genes: W911_RS08720 and W911_RS08725 and W911_RS08735 and W911_RS08730

35. O2 transport via diffusion
   O2 [extracellular space] <=> O2 [cytosol]

36. Vitamin ABC transport
   H2O [cytosol] + ATP [cytosol] + Vitamin B12 [extracellular space] => ADP [cytosol] + Phosphate [cytosol] + H+ [cytosol] + Vitamin B12 [cytosol]
   Genes: W911_RS06995 and W911_RS06990 and W911_RS07000 and W911_RS06895

37. Dipeptide transport via ABC system (gly-glu)
   H2O [cytosol] + ATP [cytosol] + gly-glu-L [extracellular space] => ADP [cytosol] + Phosphate [cytosol] + H+ [cytosol] + gly-glu-L [cytosol]
   Genes: W911_RS05180

38. oligopeptide-transporting ATPase, EC 3.6.3.23, 3.A.1.5.-
   H2O [cytosol] + ATP [cytosol] + Ala-Gln [extracellular space] => ADP [cytosol] + Phosphate [cytosol] + H+ [cytosol] + Ala-Gln [cytosol]
   Genes: W911_RS05180

39. Dipeptide transport via ABC system (met-ala), EC 3.A.1.5.-
   H2O [cytosol] + ATP [cytosol] + met-L-ala-L [extracellular space] => ADP [cytosol] + Phosphate [cytosol] + H+ [cytosol] + met-L-ala-L [cytosol]
   Genes: W911_RS05180

40. Dipeptide transport via ABC system (gly-asn), EC 3.A.1.5.-
   H2O [cytosol] + ATP [cytosol] + gly-asn-L [extracellular space] => ADP [cytosol] + Phosphate [cytosol] + H+ [cytosol] + gly-asn-L [cytosol]
   Genes: W911_RS05180

41. Octadecanoate transport via proton symport
   H+ [extracellular space] + ocdca [extracellular space] <=> H+ [cytosol] + ocdca [cytosol]
   Genes: W911_RS12465

42. oligopeptide-transporting ATPase, EC 3.6.3.23, 3.A.1.5.-
   H2O [cytosol] + ATP [cytosol] + Ala-His [extracellular space] => ADP [cytosol] + Phosphate [cytosol] + H+ [cytosol] + Ala-His [cytosol]
   Genes: W911_RS05180

43. CO2 transporter via diffusion
   CO2 [extracellular space] <=> CO2 [cytosol]

44. cobalt transport in/out via permease (no H+)
   Co2+ [extracellular space] => Co2+ [cytosol]

45. chlorideion transport out via diffusion
   Cl- [extracellular space] => Cl- [cytosol]

46. Copper transport via ABC system
   H2O [cytosol] + ATP [cytosol] + Cu2+ [extracellular space] => ADP [cytosol] + Phosphate [cytosol] + Cu2+ [cytosol] + H+ [cytosol]
   Genes: W911_RS04920 and W911_RS11680 and W911_RS03380 and W911_RS08690

47. Copper-transporting ATPase, EC 3.6.3.-, 3.6.3.4, 3.A.3.-.-
   H2O [cytosol] + ATP [cytosol] + Cu2+ [cytosol] => ADP [cytosol] + Phosphate [cytosol] + Cu2+ [extracellular space] + H+ [cytosol]
   Genes: W911_RS04920 and W911_RS11680 and W911_RS03380 and W911_RS08690

Genes: W911_RS15415, W911_RS04920, W911_RS11680, W911_RS03380, W911_RS08690, W911_RS05180, W911_RS08630, W911_RS12575, W911_RS02030, W911_RS12830, W911_RS12825, W911_RS05035, W911_RS05025, W911_RS05020, W911_RS05030, W911_RS16500, W911_RS16495, W911_RS01700, W911_RS14445, W911_RS14450, W911_RS16340, W911_RS12465, W911_RS06995, W911_RS06990, W911_RS07000, W911_RS06895, W911_RS16305, W911_RS12410, W911_RS04910, W911_RS13400, W911_RS13405, W911_RS05750, W911_RS05325, W911_RS05320, W911_RS05340, W911_RS08720, W911_RS08725, W911_RS08735, W911_RS08730

Subsystem: Transport